Transport, periplasmatic in Escherichia coli KTE126 (part 2 of 5)
Subsystem of AGORA2 Escherichia coli KTE126, a genome-scale metabolic model of Escherichia coli KTE126, version 2.01. It holds 1129 reactions.

208. beta-glucuronidase reaction product export N-(4-Hydroxyphenyl)Propanamide (AM5), periplasmatic
   N-(4-Hydroxyphenyl)Propanamide (AM5) [cytosol] => N-(4-Hydroxyphenyl)Propanamide (AM5) [periplasm]

209. N-(4-Hydroxyphenyl)Propanamide (AM5) diffusion extracellular to periplasm
   N-(4-Hydroxyphenyl)Propanamide (AM5) [extracellular space] <=> N-(4-Hydroxyphenyl)Propanamide (AM5) [periplasm]

210. Desmethylnoralfentanil Glucuronide (AM6 Glucuronide) diffusion extracellular to periplasm
   Desmethylnoralfentanil Glucuronide (AM6 Glucuronide) [extracellular space] <=> Desmethylnoralfentanil Glucuronide (AM6 Glucuronide) [periplasm]

211. Glucuronate transport in via proton symport Desmethylnoralfentanil Glucuronide (AM6 Glucuronide), periplasmatic
   Desmethylnoralfentanil Glucuronide (AM6 Glucuronide) [periplasm] + H+ [periplasm] => Desmethylnoralfentanil Glucuronide (AM6 Glucuronide) [cytosol] + H+ [cytosol]

212. beta-glucuronidase reaction product export Desmethylnoralfentanil (AM6), periplasmatic
   Desmethylnoralfentanil (AM6) [cytosol] => Desmethylnoralfentanil (AM6) [periplasm]

213. Desmethylnoralfentanil (AM6) diffusion extracellular to periplasm
   Desmethylnoralfentanil (AM6) [extracellular space] <=> Desmethylnoralfentanil (AM6) [periplasm]

214. Carboxylamiodarone Glucuronide (M19) diffusion extracellular to periplasm
   Carboxylamiodarone Glucuronide (M19) [extracellular space] <=> Carboxylamiodarone Glucuronide (M19) [periplasm]

215. Glucuronate transport in via proton symport Carboxylamiodarone Glucuronide (M19), periplasmatic
   Carboxylamiodarone Glucuronide (M19) [periplasm] + H+ [periplasm] => Carboxylamiodarone Glucuronide (M19) [cytosol] + H+ [cytosol]

216. beta-glucuronidase reaction product export Carboxylamiodarone (M12), periplasmatic
   Carboxylamiodarone (M12) [cytosol] => Carboxylamiodarone (M12) [periplasm]

217. Carboxylamiodarone (M12) diffusion extracellular to periplasm
   Carboxylamiodarone (M12) [extracellular space] <=> Carboxylamiodarone (M12) [periplasm]

218. Amiodarone Glucuronide (M16) diffusion extracellular to periplasm
   Amiodarone Glucuronide (M16) [extracellular space] <=> Amiodarone Glucuronide (M16) [periplasm]

219. Glucuronate transport in via proton symport Amiodarone Glucuronide (M16), periplasmatic
   Amiodarone Glucuronide (M16) [periplasm] + H+ [periplasm] => Amiodarone Glucuronide (M16) [cytosol] + H+ [cytosol]

220. beta-glucuronidase reaction product export Amiodarone, periplasmatic
   Amiodarone [cytosol] => Amiodarone [periplasm]

221. Amiodarone diffusion extracellular to periplasm
   Amiodarone [extracellular space] <=> Amiodarone [periplasm]

222. Amantadine M6 Glucuronide diffusion extracellular to periplasm
   Amantadine M6 Glucuronide [extracellular space] <=> Amantadine M6 Glucuronide [periplasm]

223. Glucuronate transport in via proton symport Amantadine M6 Glucuronide, periplasmatic
   Amantadine M6 Glucuronide [periplasm] + H+ [periplasm] => Amantadine M6 Glucuronide [cytosol] + H+ [cytosol]

224. beta-glucuronidase reaction product export Oxidation Product Of M3 M6, periplasmatic
   Oxidation Product Of M3 M6 [cytosol] => Oxidation Product Of M3 M6 [periplasm]

225. Oxidation Product Of M3 M6 diffusion extracellular to periplasm
   Oxidation Product Of M3 M6 [extracellular space] <=> Oxidation Product Of M3 M6 [periplasm]

226. 4-Aminobenzoylglycine Glucuronide diffusion extracellular to periplasm
   4-Aminobenzoylglycine Glucuronide [extracellular space] <=> 4-Aminobenzoylglycine Glucuronide [periplasm]

227. Glucuronate transport in via proton symport 4-Aminobenzoylglycine Glucuronide, periplasmatic
   4-Aminobenzoylglycine Glucuronide [periplasm] + H+ [periplasm] => 4-Aminobenzoylglycine Glucuronide [cytosol] + H+ [cytosol]

228. beta-glucuronidase reaction product export 4-Aminobenzoylglycine, periplasmatic
   4-Aminobenzoylglycine [cytosol] => 4-Aminobenzoylglycine [periplasm]

229. 4-Aminobenzoylglycine diffusion extracellular to periplasm
   4-Aminobenzoylglycine [extracellular space] <=> 4-Aminobenzoylglycine [periplasm]

230. L-arabinose diffusion extracellular to periplasm
   L-arabinose [extracellular space] <=> L-arabinose [periplasm]

231. L-arabinose transport via ABC system, periplasmatic, EC 3.6.3.17
   L-arabinose [periplasm] + ATP [cytosol] + H2O [cytosol] => ADP [cytosol] + L-arabinose [cytosol] + H+ [cytosol] + phosphate [cytosol]

232. Arbutin diffusion extracellular to periplasm
   Arbutin [extracellular space] <=> Arbutin [periplasm]

233. arbutin transport via PEP:Pyr PTS, periplasmatic
   Arbutin [periplasm] + Phosphoenolpyruvate [cytosol] => Arbutin 6-phosphate [cytosol] + Pyruvate [cytosol]

234. L-arginine diffusion extracellular to periplasm
   L-arginine [extracellular space] <=> L-arginine [periplasm]

235. Y+Lat2 Utilized Transport, periplasmatic
   L-arginine [periplasm] + Ornithine [cytosol] <=> L-arginine [cytosol] + Ornithine [periplasm]

236. ornithine transport via ABC system, periplasmatic, EC 3.6.3.21
   ATP [cytosol] + H2O [cytosol] + Ornithine [periplasm] => ADP [cytosol] + H+ [cytosol] + Ornithine [cytosol] + phosphate [cytosol]

237. putrescine/ornithine antiporter, periplasmatic
   Ornithine [cytosol] + Putrescine [periplasm] <=> Ornithine [periplasm] + Putrescine [cytosol]

238. Ornithine diffusion extracellular to periplasm
   Ornithine [extracellular space] <=> Ornithine [periplasm]

239. putrescine excretion (cytosol to extracellular), periplasmatic
   Putrescine [cytosol] => Putrescine [periplasm]

240. Putrescine-ABC transport, periplasmatic, EC 3.6.3.31
   ATP [cytosol] + H2O [cytosol] + Putrescine [periplasm] => ADP [cytosol] + H+ [cytosol] + phosphate [cytosol] + Putrescine [cytosol]

241. putrescine transport in via proton symport, periplasmatic
   H+ [periplasm] + Putrescine [periplasm] => H+ [cytosol] + Putrescine [cytosol]

242. Putrescine diffusion extracellular to periplasm
   Putrescine [extracellular space] <=> Putrescine [periplasm]

243. L-asparagine diffusion extracellular to periplasm
   L-asparagine [extracellular space] <=> L-asparagine [periplasm]

244. L-asparagine reversible transport via proton symport, periplasmatic
   L-asparagine [periplasm] + H+ [periplasm] <=> L-asparagine [cytosol] + H+ [cytosol]

245. L-aspartate diffusion extracellular to periplasm
   L-aspartate [extracellular space] <=> L-aspartate [periplasm]

246. L-aspartate transport via ABC system, periplasmatic, EC 3.6.3.21
   L-aspartate [periplasm] + ATP [cytosol] + H2O [cytosol] => ADP [cytosol] + L-aspartate [cytosol] + H+ [cytosol] + phosphate [cytosol]

247. Aspartate transport via proton symport (2 H) irreversible, periplasmatic
   L-aspartate [periplasm] + 2 H+ [periplasm] => L-aspartate [cytosol] + 2 H+ [cytosol]

248. L-asparate transport via proton symport (3 H), periplasmatic
   L-aspartate [periplasm] + 3 H+ [periplasm] => L-aspartate [cytosol] + 3 H+ [cytosol]

249. beta-glucuronidase reaction product export atorvastatin-acid, periplasmatic
   atorvastatin-acid [cytosol] => atorvastatin-acid [periplasm]

250. atorvastatin-acid diffusion extracellular to periplasm
   atorvastatin-acid [extracellular space] <=> atorvastatin-acid [periplasm]

251. atorvastatin-acyl-glucuronide / G2 diffusion extracellular to periplasm
   atorvastatin-acyl-glucuronide / G2 [extracellular space] <=> atorvastatin-acyl-glucuronide / G2 [periplasm]

252. Glucuronate transport in via proton symport atorvastatin-acyl-glucuronide / G2, periplasmatic
   atorvastatin-acyl-glucuronide / G2 [periplasm] + H+ [periplasm] => atorvastatin-acyl-glucuronide / G2 [cytosol] + H+ [cytosol]

253. atorvastatin-ether-glucuronide -G1 diffusion extracellular to periplasm
   atorvastatin-ether-glucuronide -G1 [extracellular space] <=> atorvastatin-ether-glucuronide -G1 [periplasm]

254. Glucuronate transport in via proton symport atorvastatin-ether-glucuronide -G1, periplasmatic
   atorvastatin-ether-glucuronide -G1 [periplasm] + H+ [periplasm] => atorvastatin-ether-glucuronide -G1 [cytosol] + H+ [cytosol]

255. atorvastatin-lactone-ether-glucuronide / G3 diffusion extracellular to periplasm
   atorvastatin-lactone-ether-glucuronide / G3 [extracellular space] <=> atorvastatin-lactone-ether-glucuronide / G3 [periplasm]

256. Glucuronate transport in via proton symport atorvastatin-lactone-ether-glucuronide / G3, periplasmatic
   atorvastatin-lactone-ether-glucuronide / G3 [periplasm] + H+ [periplasm] => atorvastatin-lactone-ether-glucuronide / G3 [cytosol] + H+ [cytosol]

257. beta-glucuronidase reaction product export atorvastatin-lactone, periplasmatic
   atorvastatin-lactone [cytosol] => atorvastatin-lactone [periplasm]

258. atorvastatin-lactone diffusion extracellular to periplasm
   atorvastatin-lactone [extracellular space] <=> atorvastatin-lactone [periplasm]

259. Bis-(P-Hydroxy-Phenyl)-Pyridyl-2-Methane Glucuronide diffusion extracellular to periplasm
   Bis-(P-Hydroxy-Phenyl)-Pyridyl-2-Methane Glucuronide [extracellular space] <=> Bis-(P-Hydroxy-Phenyl)-Pyridyl-2-Methane Glucuronide [periplasm]

260. Glucuronate transport in via proton symport Bis-(P-Hydroxy-Phenyl)-Pyridyl-2-Methane Glucuronide, periplasmatic
   Bis-(P-Hydroxy-Phenyl)-Pyridyl-2-Methane Glucuronide [periplasm] + H+ [periplasm] => Bis-(P-Hydroxy-Phenyl)-Pyridyl-2-Methane Glucuronide [cytosol] + H+ [cytosol]

261. beta-glucuronidase reaction product export (Bis-(P-Hydroxyphenyl)-Pyridyl-2-Methane, periplasmatic
   (Bis-(P-Hydroxyphenyl)-Pyridyl-2-Methane [cytosol] => (Bis-(P-Hydroxyphenyl)-Pyridyl-2-Methane [periplasm]

262. (Bis-(P-Hydroxyphenyl)-Pyridyl-2-Methane diffusion extracellular to periplasm
   (Bis-(P-Hydroxyphenyl)-Pyridyl-2-Methane [extracellular space] <=> (Bis-(P-Hydroxyphenyl)-Pyridyl-2-Methane [periplasm]

263. beta-glucuronidase reaction product export BILR 355, periplasmatic
   BILR 355 [cytosol] => BILR 355 [periplasm]

264. BILR 355 diffusion extracellular to periplasm
   BILR 355 [extracellular space] <=> BILR 355 [periplasm]

265. BILR M10 diffusion extracellular to periplasm
   BILR M10 [extracellular space] <=> BILR M10 [periplasm]

266. Glucuronate transport in via proton symport BILR M10, periplasmatic
   BILR M10 [periplasm] + H+ [periplasm] => BILR M10 [cytosol] + H+ [cytosol]

267. BILR M12 diffusion extracellular to periplasm
   BILR M12 [extracellular space] <=> BILR M12 [periplasm]

268. Glucuronate transport in via proton symport BILR M12, periplasmatic
   BILR M12 [periplasm] + H+ [periplasm] => BILR M12 [cytosol] + H+ [cytosol]

269. beta-glucuronidase reaction product export BILR M14, periplasmatic
   BILR M14 [cytosol] => BILR M14 [periplasm]

270. BILR M14 diffusion extracellular to periplasm
   BILR M14 [extracellular space] <=> BILR M14 [periplasm]

271. BILR M15 diffusion extracellular to periplasm
   BILR M15 [extracellular space] <=> BILR M15 [periplasm]

272. Glucuronate transport in via proton symport BILR M15, periplasmatic
   BILR M15 [periplasm] + H+ [periplasm] => BILR M15 [cytosol] + H+ [cytosol]

273. BILR M16 diffusion extracellular to periplasm
   BILR M16 [extracellular space] <=> BILR M16 [periplasm]

274. Glucuronate transport in via proton symport BILR M16, periplasmatic
   BILR M16 [periplasm] + H+ [periplasm] => BILR M16 [cytosol] + H+ [cytosol]

275. beta-glucuronidase reaction product export BILR M7, periplasmatic
   BILR M7 [cytosol] => BILR M7 [periplasm]

276. BILR M7 diffusion extracellular to periplasm
   BILR M7 [extracellular space] <=> BILR M7 [periplasm]

277. Bosentan Glucuronide diffusion extracellular to periplasm
   Bosentan Glucuronide [extracellular space] <=> Bosentan Glucuronide [periplasm]

278. Glucuronate transport in via proton symport Bosentan Glucuronide, periplasmatic
   Bosentan Glucuronide [periplasm] + H+ [periplasm] => Bosentan Glucuronide [cytosol] + H+ [cytosol]

279. beta-glucuronidase reaction product export Bosentan, periplasmatic
   Bosentan [cytosol] => Bosentan [periplasm]

280. Bosentan diffusion extracellular to periplasm
   Bosentan [extracellular space] <=> Bosentan [periplasm]

281. Biotin diffusion extracellular to periplasm
   Biotin [extracellular space] <=> Biotin [periplasm]

282. Biotin uptake via permease (reversible), periplasmatic
   Biotin [periplasm] <=> Biotin [cytosol]

283. butanesulfonate diffusion extracellular to periplasm
   butanesulfonate [extracellular space] <=> butanesulfonate [periplasm]

284. butanesulfonate transport via ABC system, periplasmatic
   ATP [cytosol] + butanesulfonate [periplasm] + H2O [cytosol] => ADP [cytosol] + butanesulfonate [cytosol] + H+ [cytosol] + phosphate [cytosol]

285. butyrate diffusion extracellular to periplasm
   Butyrate [extracellular space] <=> Butyrate [periplasm]

286. Butyrate Transport via Proton Symport, Reversible, periplasmatic
   Butyrate [periplasm] + H+ [periplasm] <=> Butyrate [cytosol] + H+ [cytosol]

287. Benzamide transport via proton symport, periplasm
   Benzamide [periplasm] + H+ [periplasm] <=> Benzamide [cytosol] + H+ [cytosol]

288. Benzoic Acid Glucuronide diffusion extracellular to periplasm
   Benzoic Acid Glucuronide [extracellular space] <=> Benzoic Acid Glucuronide [periplasm]

289. Glucuronate transport in via proton symport Benzoic Acid Glucuronide, periplasmatic
   Benzoic Acid Glucuronide [periplasm] + H+ [periplasm] => Benzoic Acid Glucuronide [cytosol] + H+ [cytosol]

290. beta-glucuronidase reaction product export Benzoate, periplasmatic
   benzoate [cytosol] => benzoate [periplasm]

291. benzoate diffusion extracellular to periplasm
   benzoate [extracellular space] <=> benzoate [periplasm]

292. chenodeoxycholate diffusion extracellular to periplasm
   chenodeoxycholate [extracellular space] <=> chenodeoxycholate [periplasm]

293. Bile acid transport, chenodeoxycholate, periplasmatic
   chenodeoxycholate [periplasm] + H+ [periplasm] <=> chenodeoxycholate [cytosol] + H+ [cytosol]

294. calcium(2+) diffusion extracellular to periplasm, EC 3.6.3.8
   calcium(2+) [extracellular space] <=> calcium(2+) [periplasm]

295. Calcium transport via proton antiport, irreversible, periplasmatic
   calcium(2+) [periplasm] + H+ [cytosol] => calcium(2+) [cytosol] + H+ [periplasm]

296. S-carboxy ibuprofen glucuronide diffusion extracellular to periplasm
   S-carboxy ibuprofen glucuronide [extracellular space] <=> S-carboxy ibuprofen glucuronide [periplasm]

297. Glucuronate transport in via proton symport (in),S-carboxy ibuprofen glucuronide, periplasmatic
   S-carboxy ibuprofen glucuronide [periplasm] + H+ [periplasm] => S-carboxy ibuprofen glucuronide [cytosol] + H+ [cytosol]

298. beta-glucuronidase reaction product export,S-carboxy ibuprofen, periplasmatic
   S-carboxy ibuprofen [cytosol] => S-carboxy ibuprofen [periplasm]

299. S-carboxy ibuprofen diffusion extracellular to periplasm
   S-carboxy ibuprofen [extracellular space] <=> S-carboxy ibuprofen [periplasm]

300. Cob(I)alamin diffusion extracellular to periplasm
   Cob(I)alamin [extracellular space] <=> Cob(I)alamin [periplasm]

301. Cob(1)alamin transport via ABC system, periplasmatic, EC 3.6.3.33
   ATP [cytosol] + Cob(I)alamin [periplasm] + H2O [cytosol] => ADP [cytosol] + Cob(I)alamin [cytosol] + H+ [cytosol] + phosphate [cytosol]

302. Cobalamin secretion, periplasmatic
   Cob(I)alamin [cytosol] => Cob(I)alamin [periplasm]

303. Cob(II)alamin diffusion extracellular to periplasm
   Cob(II)alamin [extracellular space] <=> Cob(II)alamin [periplasm]

304. Cob(II)alamin transport via ABC system, periplasmatic
   ATP [cytosol] + Cob(II)alamin [periplasm] + H2O [cytosol] => ADP [cytosol] + Cob(II)alamin [cytosol] + H+ [cytosol] + phosphate [cytosol]

305. Carbamazepine Glucuronide diffusion extracellular to periplasm
   Carbamazepine Glucuronide [extracellular space] <=> Carbamazepine Glucuronide [periplasm]

306. Glucuronate transport in via proton symport Carbamazepine Glucuronide, periplasmatic
   Carbamazepine Glucuronide [periplasm] + H+ [periplasm] => Carbamazepine Glucuronide [cytosol] + H+ [cytosol]

307. beta-glucuronidase reaction product export Carbamazepine, periplasmatic
   Carbamazepine [cytosol] => Carbamazepine [periplasm]

308. Carbamazepine diffusion extracellular to periplasm
   Carbamazepine [extracellular space] <=> Carbamazepine [periplasm]

309. cadmium transport out via ABC system, periplasmatic
   ATP [cytosol] + Cadmium [cytosol] + H2O [cytosol] => ADP [cytosol] + Cadmium [periplasm] + H+ [cytosol] + phosphate [cytosol]

310. Cadmium diffusion extracellular to periplasm
   Cadmium [extracellular space] <=> Cadmium [periplasm]

311. CD6168 Glucuronide diffusion extracellular to periplasm
   CD6168 Glucuronide [extracellular space] <=> CD6168 Glucuronide [periplasm]

312. Glucuronate transport in via proton symport CD6168 Glucuronide, periplasmatic
   CD6168 Glucuronide [periplasm] + H+ [periplasm] => CD6168 Glucuronide [cytosol] + H+ [cytosol]

313. beta-glucuronidase reaction product export CD6168, periplasmatic
   CD6168 [cytosol] => CD6168 [periplasm]

314. CD6168 diffusion extracellular to periplasm
   CD6168 [extracellular space] <=> CD6168 [periplasm]

315. cellobiose diffusion extracellular to periplasm
   cellobiose [extracellular space] <=> cellobiose [periplasm]

316. cellobiose transport via PEPPyr PTS, periplasmatic
   cellobiose [periplasm] + Phosphoenolpyruvate [cytosol] => 6-Phospho-beta-D-glucosyl-(1,4)-D-glucose [cytosol] + Pyruvate [cytosol]

317. L-cysteinylglycine diffusion extracellular to periplasm
   L-cysteinylglycine [extracellular space] <=> L-cysteinylglycine [periplasm]

318. L-cysteinylglycine transport via ABC system, periplasmatic
   ATP [cytosol] + L-cysteinylglycine [periplasm] + H2O [cytosol] => ADP [cytosol] + L-cysteinylglycine [cytosol] + H+ [cytosol] + phosphate [cytosol]

319. Chloramphenicol 3-Glucuronide diffusion extracellular to periplasm
   Chloramphenicol 3-Glucuronide [extracellular space] <=> Chloramphenicol 3-Glucuronide [periplasm]

320. Glucuronate transport in via proton symport Chloramphenicol 3-Glucuronide, periplasmatic
   Chloramphenicol 3-Glucuronide [periplasm] + H+ [periplasm] => Chloramphenicol 3-Glucuronide [cytosol] + H+ [cytosol]

321. beta-glucuronidase reaction product export Chloramphenicol, periplasmatic
   Chloramphenicol [cytosol] => Chloramphenicol [periplasm]

322. Chloramphenicol diffusion extracellular to periplasm
   Chloramphenicol [extracellular space] <=> Chloramphenicol [periplasm]

323. Cholate diffusion extracellular to periplasm
   Cholate [extracellular space] <=> Cholate [periplasm]

324. Bile acid transport, cholate, periplasmatic
   Cholate [periplasm] + H+ [periplasm] <=> Cholate [cytosol] + H+ [cytosol]

325. Choline diffusion extracellular to periplasm
   Choline [extracellular space] <=> Choline [periplasm]

326. choline transport via proton symport, reversible, periplasmatic
   Choline [periplasm] + H+ [periplasm] <=> Choline [cytosol] + H+ [cytosol]

327. Citrate diffusion extracellular to periplasm
   Citrate [extracellular space] <=> Citrate [periplasm]

328. Citrate transport via succinate antiport, periplasmatic
   Citrate [periplasm] + Succinate [cytosol] <=> Citrate [cytosol] + Succinate [periplasm]

329. succinate transport via proton symport (2 H), periplasmatic
   2 H+ [periplasm] + Succinate [periplasm] => 2 H+ [cytosol] + Succinate [cytosol]

330. Succinate transport via diffusion, periplasmatic
   Succinate [cytosol] <=> Succinate [periplasm]

331. Succintate transport via proton symport (3 H), periplasmatic
   3 H+ [periplasm] + Succinate [periplasm] => 3 H+ [cytosol] + Succinate [cytosol]

332. Succinate diffusion extracellular to periplasm
   Succinate [extracellular space] <=> Succinate [periplasm]

333. Carboxycelecoxib Glucuronide diffusion extracellular to periplasm
   Carboxycelecoxib Glucuronide [extracellular space] <=> Carboxycelecoxib Glucuronide [periplasm]

334. Glucuronate transport in via proton symport Carboxycelecoxib Glucuronide, periplasmatic
   Carboxycelecoxib Glucuronide [periplasm] + H+ [periplasm] => Carboxycelecoxib Glucuronide [cytosol] + H+ [cytosol]

335. beta-glucuronidase reaction product export Carboxycelecoxib, periplasmatic
   Carboxycelecoxib [cytosol] => Carboxycelecoxib [periplasm]

336. Carboxycelecoxib diffusion extracellular to periplasm
   Carboxycelecoxib [extracellular space] <=> Carboxycelecoxib [periplasm]

337. Celecoxib Glucuronide diffusion extracellular to periplasm
   Celecoxib Glucuronide [extracellular space] <=> Celecoxib Glucuronide [periplasm]

338. Glucuronate transport in via proton symport Celecoxib Glucuronide, periplasmatic
   Celecoxib Glucuronide [periplasm] + H+ [periplasm] => Celecoxib Glucuronide [cytosol] + H+ [cytosol]

339. beta-glucuronidase reaction product export Celecoxib, periplasmatic
   Celecoxib [cytosol] => Celecoxib [periplasm]

340. Celecoxib diffusion extracellular to periplasm
   Celecoxib [extracellular space] <=> Celecoxib [periplasm]

341. beta-glucuronidase reaction product export Clopidogrel Carboxylic Acid, periplasmatic
   Clopidogrel Carboxylic Acid [cytosol] => Clopidogrel Carboxylic Acid [periplasm]

342. Clopidogrel Carboxylic Acid diffusion extracellular to periplasm
   Clopidogrel Carboxylic Acid [extracellular space] <=> Clopidogrel Carboxylic Acid [periplasm]

343. Clopidogrel Acyl-Beta-D-Glucuronide diffusion extracellular to periplasm
   Clopidogrel Acyl-Beta-D-Glucuronide [extracellular space] <=> Clopidogrel Acyl-Beta-D-Glucuronide [periplasm]

344. Glucuronate transport in via proton symport Clopidogrel Acyl-Beta-D-Glucuronide, periplasmatic
   Clopidogrel Acyl-Beta-D-Glucuronide [periplasm] + H+ [periplasm] => Clopidogrel Acyl-Beta-D-Glucuronide [cytosol] + H+ [cytosol]

345. Chloride diffusion extracellular to periplasm
   Chloride [extracellular space] <=> Chloride [periplasm]

346. Major Facilitator(MFS) TCDB:2.A.1.14.6, periplasmatic
   Chloride [periplasm] <=> Chloride [cytosol]

347. carbon dioxide diffusion extracellular to periplasm
   CO2 [extracellular space] <=> CO2 [periplasm]

348. CO2 Transporter via Diffusion, periplasmatic
   CO2 [periplasm] <=> CO2 [cytosol]

349. Co2+ diffusion extracellular to periplasm
   Co2+ [extracellular space] <=> Co2+ [periplasm]

350. cobalt transport in/out via permease (no H+), periplasmatic
   Co2+ [cytosol] <=> Co2+ [periplasm]

351. L-Carnitine diffusion extracellular to periplasm
   L-Carnitine [extracellular space] <=> L-Carnitine [periplasm]

352. Carnitine/butyrobetaine antiporter, periplasmatic
   L-Carnitine [periplasm] + gamma-butyrobetaine [cytosol] <=> L-Carnitine [cytosol] + gamma-butyrobetaine [periplasm]

353. gamma-butyrobetaine diffusion extracellular to periplasm
   gamma-butyrobetaine [extracellular space] <=> gamma-butyrobetaine [periplasm]

354. beta-glucuronidase reaction product export cerivastatin-M1, periplasmatic
   cerivastatin-M1 [cytosol] => cerivastatin-M1 [periplasm]

355. cerivastatin-M1 diffusion extracellular to periplasm
   cerivastatin-M1 [extracellular space] <=> cerivastatin-M1 [periplasm]

356. beta-glucuronidase reaction product export cerivastatin-M23, periplasmatic
   cerivastatin-M23 [cytosol] => cerivastatin-M23 [periplasm]

357. cerivastatin-M23 diffusion extracellular to periplasm
   cerivastatin-M23 [extracellular space] <=> cerivastatin-M23 [periplasm]

358. cytosine diffusion extracellular to periplasm
   cytosine [extracellular space] <=> cytosine [periplasm]

359. cytosine transport in via proton symport, periplasmatic
   cytosine [periplasm] + H+ [periplasm] => cytosine [cytosol] + H+ [cytosol]

360. crotonobetaine diffusion extracellular to periplasm
   crotonobetaine [extracellular space] <=> crotonobetaine [periplasm]

361. Crotonobetaine transport, periplasmatic
   crotonobetaine [cytosol] => crotonobetaine [periplasm]

362. Cu2+ diffusion extracellular to periplasm
   Cu2+ [extracellular space] <=> Cu2+ [periplasm]

363. Copper transport via ABC system, periplasmatic
   ATP [cytosol] + Cu2+ [periplasm] + H2O [cytosol] => ADP [cytosol] + Cu2+ [cytosol] + H+ [cytosol] + phosphate [cytosol]

364. Copper export via ATPase, periplasmatic
   ATP [cytosol] + Cu2+ [cytosol] + H2O [cytosol] => ADP [cytosol] + Cu2+ [periplasm] + H+ [cytosol] + phosphate [cytosol]

365. cerivastatin-M1-glucuronide diffusion extracellular to periplasm
   cerivastatin-M1-glucuronide [extracellular space] <=> cerivastatin-M1-glucuronide [periplasm]

366. Glucuronate transport in via proton symport cerivastatin-M1-glucuronide, periplasmatic
   cerivastatin-M1-glucuronide [periplasm] + H+ [periplasm] => cerivastatin-M1-glucuronide [cytosol] + H+ [cytosol]

367. cerivastatin-M23-glucuronide diffusion extracellular to periplasm
   cerivastatin-M23-glucuronide [extracellular space] <=> cerivastatin-M23-glucuronide [periplasm]

368. Glucuronate transport in via proton symport cerivastatin-M23-glucuronide, periplasmatic
   cerivastatin-M23-glucuronide [periplasm] + H+ [periplasm] => cerivastatin-M23-glucuronide [cytosol] + H+ [cytosol]

369. Cytidine diffusion extracellular to periplasm
   Cytidine [extracellular space] <=> Cytidine [periplasm]

370. cytidine transport in via proton symport, periplasmatic
   Cytidine [periplasm] + H+ [periplasm] => Cytidine [cytosol] + H+ [cytosol]

371. Cytidine Transport in via Sodium Symport, periplasmatic
   Cytidine [periplasm] + Sodium [periplasm] => Cytidine [cytosol] + Sodium [cytosol]

372. Deaminated Amiodarone Glucuronide (M14) diffusion extracellular to periplasm
   Deaminated Amiodarone Glucuronide (M14) [extracellular space] <=> Deaminated Amiodarone Glucuronide (M14) [periplasm]

373. Glucuronate transport in via proton symport Deaminated Amiodarone Glucuronide (M14), periplasmatic
   Deaminated Amiodarone Glucuronide (M14) [periplasm] + H+ [periplasm] => Deaminated Amiodarone Glucuronide (M14) [cytosol] + H+ [cytosol]

374. beta-glucuronidase reaction product export Deaminated Amiodarone (M5), periplasmatic
   Deaminated Amiodarone (M5) [cytosol] => Deaminated Amiodarone (M5) [periplasm]

375. Deaminated Amiodarone (M5) diffusion extracellular to periplasm
   Deaminated Amiodarone (M5) [extracellular space] <=> Deaminated Amiodarone (M5) [periplasm]

376. 2-deoxyadenosine diffusion extracellular to periplasm
   2-deoxyadenosine [extracellular space] <=> 2-deoxyadenosine [periplasm]

377. deoxyadenosine transport in via proton symport reversible, periplasmatic
   2-deoxyadenosine [periplasm] + H+ [periplasm] <=> 2-deoxyadenosine [cytosol] + H+ [cytosol]

378. Diclofenac Acyl Glucuronide diffusion extracellular to periplasm
   Diclofenac Acyl Glucuronide [extracellular space] <=> Diclofenac Acyl Glucuronide [periplasm]

379. Glucuronate transport in via proton symport Diclofenac Acyl Glucuronide, periplasmatic
   Diclofenac Acyl Glucuronide [periplasm] + H+ [periplasm] => Diclofenac Acyl Glucuronide [cytosol] + H+ [cytosol]

380. beta-glucuronidase reaction product export Diclofenac, periplasmatic
   Diclofenac [cytosol] => Diclofenac [periplasm]

381. Diclofenac diffusion extracellular to periplasm
   Diclofenac [extracellular space] <=> Diclofenac [periplasm]

382. deoxycholic acid diffusion extracellular to periplasm
   deoxycholic acid [extracellular space] <=> deoxycholic acid [periplasm]

383. Deoxycytidine diffusion extracellular to periplasm
   Deoxycytidine [extracellular space] <=> Deoxycytidine [periplasm]

384. deoxycytidine transport in via proton symport reversible, periplasmatic
   Deoxycytidine [periplasm] + H+ [periplasm] <=> Deoxycytidine [cytosol] + H+ [cytosol]

385. Di-N-Desethylamiodarone Glucuronide Conjugate (DDEA_Glc)  diffusion extracellular to periplasm
   Di-N-Desethylamiodarone Glucuronide Conjugate (DDEA_Glc) [extracellular space] <=> Di-N-Desethylamiodarone Glucuronide Conjugate (DDEA_Glc) [periplasm]

386. Glucuronate transport in via proton symport Di-N-Desethylamiodarone Glucuronide Conjugate (DDEA_Glc), periplasmatic
   Di-N-Desethylamiodarone Glucuronide Conjugate (DDEA_Glc) [periplasm] + H+ [periplasm] => Di-N-Desethylamiodarone Glucuronide Conjugate (DDEA_Glc) [cytosol] + H+ [cytosol]

387. beta-glucuronidase reaction product export Di-N-Desethylamiodarone (DDEA), periplasmatic
   Di-N-Desethylamiodarone (DDEA) [cytosol] => Di-N-Desethylamiodarone (DDEA) [periplasm]

388. Di-N-Desethylamiodarone (DDEA)  diffusion extracellular to periplasm
   Di-N-Desethylamiodarone (DDEA) [extracellular space] <=> Di-N-Desethylamiodarone (DDEA) [periplasm]

389. Desmethylastemozole Glucuronide diffusion extracellular to periplasm
   Desmethylastemozole Glucuronide [extracellular space] <=> Desmethylastemozole Glucuronide [periplasm]

390. Glucuronate transport in via proton symport Desmethylastemozole Glucuronide, periplasmatic
   Desmethylastemozole Glucuronide [periplasm] + H+ [periplasm] => Desmethylastemozole Glucuronide [cytosol] + H+ [cytosol]

391. beta-glucuronidase reaction product export Desmethylastemizole, periplasmatic
   Desmethylastemizole [cytosol] => Desmethylastemizole [periplasm]

392. Desmethylastemizole diffusion extracellular to periplasm
   Desmethylastemizole [extracellular space] <=> Desmethylastemizole [periplasm]

393. Gemcitabine diffusion extracellular to periplasm
   Gemcitabine [extracellular space] <=> Gemcitabine [periplasm]

394. Cytidine Deaminase (Gemcitabine), periplasmatic
   Gemcitabine + H2O + H+ => 2,2-Difluorodeoxyuridine + Ammonium  (periplasm)

395. 2,2-Difluorodeoxyuridine diffusion extracellular to periplasm
   2,2-Difluorodeoxyuridine [extracellular space] <=> 2,2-Difluorodeoxyuridine [periplasm]

396. glycochenodeoxycholate diffusion extracellular to periplasm
   glycochenodeoxycholate [extracellular space] <=> glycochenodeoxycholate [periplasm]

397. Deoxyguanosine diffusion extracellular to periplasm
   Deoxyguanosine [extracellular space] <=> Deoxyguanosine [periplasm]

398. deoxyguanosine transport in via proton symport, periplasmatic
   Deoxyguanosine [periplasm] + H+ [periplasm] => Deoxyguanosine [cytosol] + H+ [cytosol]

399. 5,6-Dihydro-5-fluorouracil diffusion extracellular to periplasm
   5,6-Dihydro-5-fluorouracil [extracellular space] <=> 5,6-Dihydro-5-fluorouracil [periplasm]

400. 5,6-Dihydro 5-Fluoro Uracil Transport via Faciliated Diffusion, periplasmatic
   5,6-Dihydro-5-fluorouracil [periplasm] <=> 5,6-Dihydro-5-fluorouracil [cytosol]

401. Digoxin 16-Glucuronide diffusion extracellular to periplasm
   Digoxin 16-Glucuronide [extracellular space] <=> Digoxin 16-Glucuronide [periplasm]

402. Glucuronate transport in via proton symport Digoxin 16-Glucuronide, periplasmatic
   Digoxin 16-Glucuronide [periplasm] + H+ [periplasm] => Digoxin 16-Glucuronide [cytosol] + H+ [cytosol]

403. beta-glucuronidase reaction product export Digoxin, periplasmatic
   Digoxin [cytosol] => Digoxin [periplasm]

404. Digoxin diffusion extracellular to periplasm
   Digoxin [extracellular space] <=> Digoxin [periplasm]

405. Deoxyinosine diffusion extracellular to periplasm
   Deoxyinosine [extracellular space] <=> Deoxyinosine [periplasm]

406. deoxyinosine transport in via proton symport, periplasmatic
   Deoxyinosine [periplasm] + H+ [periplasm] => Deoxyinosine [cytosol] + H+ [cytosol]

407. Deleobuvir Glucuronide diffusion extracellular to periplasm
   Deleobuvir Glucuronide [extracellular space] <=> Deleobuvir Glucuronide [periplasm]

408. Glucuronate transport in via proton symport Deleobuvir Glucuronide, periplasmatic
   Deleobuvir Glucuronide [periplasm] + H+ [periplasm] => Deleobuvir Glucuronide [cytosol] + H+ [cytosol]

409. beta-glucuronidase reaction product export Deleobuvir, periplasmatic
   Deleobuvir [cytosol] => Deleobuvir [periplasm]

410. Deleobuvir diffusion extracellular to periplasm
   Deleobuvir [extracellular space] <=> Deleobuvir [periplasm]

411. Dimethylamine diffusion extracellular to periplasm
   Dimethylamine [extracellular space] <=> Dimethylamine [periplasm]

412. Dimethylamine transport via proton symport, reversible, periplasmatic
   Dimethylamine [periplasm] + H+ [periplasm] <=> Dimethylamine [cytosol] + H+ [cytosol]

413. Dimethyl sulfoxide diffusion extracellular to periplasm
   Dimethyl sulfoxide [extracellular space] <=> Dimethyl sulfoxide [periplasm]

414. Dimethyl sulfide diffusion extracellular to periplasm
   Dimethyl sulfide [extracellular space] <=> Dimethyl sulfide [periplasm]

415. beta-glucuronidase reaction product export 5-O-Desmethyl Donepezil, periplasmatic
   5-O-Desmethyl Donepezil [cytosol] => 5-O-Desmethyl Donepezil [periplasm]

416. 5-O-Desmethyl Donepezil diffusion extracellular to periplasm
   5-O-Desmethyl Donepezil [extracellular space] <=> 5-O-Desmethyl Donepezil [periplasm]

417. beta-glucuronidase reaction product export 6-O-Desmethyldonepezil, periplasmatic
   6-O-Desmethyldonepezil [cytosol] => 6-O-Desmethyldonepezil [periplasm]

418. 6-O-Desmethyldonepezil diffusion extracellular to periplasm
   6-O-Desmethyldonepezil [extracellular space] <=> 6-O-Desmethyldonepezil [periplasm]

419. Donepezil Metabolite M11 diffusion extracellular to periplasm
   Donepezil Metabolite M11 [extracellular space] <=> Donepezil Metabolite M11 [periplasm]

420. Glucuronate transport in via proton symport Donepezil Metabolite M11, periplasmatic
   Donepezil Metabolite M11 [periplasm] + H+ [periplasm] => Donepezil Metabolite M11 [cytosol] + H+ [cytosol]

421. Donepezil Metabolite M12 diffusion extracellular to periplasm
   Donepezil Metabolite M12 [extracellular space] <=> Donepezil Metabolite M12 [periplasm]

422. Glucuronate transport in via proton symport Donepezil Metabolite M12, periplasmatic
   Donepezil Metabolite M12 [periplasm] + H+ [periplasm] => Donepezil Metabolite M12 [cytosol] + H+ [cytosol]

423. Donepezil Metabolite M13 diffusion extracellular to periplasm
   Donepezil Metabolite M13 [extracellular space] <=> Donepezil Metabolite M13 [periplasm]

424. Glucuronate transport in via proton symport Donepezil Metabolite M13, periplasmatic
   Donepezil Metabolite M13 [periplasm] + H+ [periplasm] => Donepezil Metabolite M13 [cytosol] + H+ [cytosol]

425. Donepezil Metabolite M14 diffusion extracellular to periplasm
   Donepezil Metabolite M14 [extracellular space] <=> Donepezil Metabolite M14 [periplasm]

426. Glucuronate transport in via proton symport Donepezil Metabolite M14, periplasmatic
   Donepezil Metabolite M14 [periplasm] + H+ [periplasm] => Donepezil Metabolite M14 [cytosol] + H+ [cytosol]

427. beta-glucuronidase reaction product export Donepezil Metabolite M9, periplasmatic
   Donepezil Metabolite M9 [cytosol] => Donepezil Metabolite M9 [periplasm]

428. Donepezil Metabolite M9 diffusion extracellular to periplasm
   Donepezil Metabolite M9 [extracellular space] <=> Donepezil Metabolite M9 [periplasm]

429. Etravarine Dihydroxylated Glucuronide diffusion extracellular to periplasm
   Etravarine Dihydroxylated Glucuronide [extracellular space] <=> Etravarine Dihydroxylated Glucuronide [periplasm]

430. Glucuronate transport in via proton symport Etravarine Dihydroxylated Glucuronide, periplasmatic
   Etravarine Dihydroxylated Glucuronide [periplasm] + H+ [periplasm] => Etravarine Dihydroxylated Glucuronide [cytosol] + H+ [cytosol]

431. beta-glucuronidase reaction product export Etravarine Dihydroxylated (M4  M5  M6), periplasmatic
   Etravarine Dihydroxylated (M4, M5, M6) [cytosol] => Etravarine Dihydroxylated (M4, M5, M6) [periplasm]

432. Etravarine Dihydroxylated (M4, M5, M6) diffusion extracellular to periplasm
   Etravarine Dihydroxylated (M4, M5, M6) [extracellular space] <=> Etravarine Dihydroxylated (M4, M5, M6) [periplasm]

433. Dihydroxyvoriconazole Glucuronide diffusion extracellular to periplasm
   Dihydroxyvoriconazole Glucuronide [extracellular space] <=> Dihydroxyvoriconazole Glucuronide [periplasm]

434. Glucuronate transport in via proton symport Dihydroxyvoriconazole Glucuronide, periplasmatic
   Dihydroxyvoriconazole Glucuronide [periplasm] + H+ [periplasm] => Dihydroxyvoriconazole Glucuronide [cytosol] + H+ [cytosol]

435. beta-glucuronidase reaction product export Dihydroxyvoriconazole, periplasmatic
   Dihydroxyvoriconazole [cytosol] => Dihydroxyvoriconazole [periplasm]

436. Dihydroxyvoriconazole diffusion extracellular to periplasm
   Dihydroxyvoriconazole [extracellular space] <=> Dihydroxyvoriconazole [periplasm]

437. 2-deoxy-D-ribose diffusion extracellular to periplasm
   2-deoxy-D-ribose [extracellular space] <=> 2-deoxy-D-ribose [periplasm]

438. Deoxyribose transport via ABC system, periplasmatic
   ATP [cytosol] + 2-deoxy-D-ribose [periplasm] + H2O [cytosol] => ADP [cytosol] + 2-deoxy-D-ribose [cytosol] + H+ [cytosol] + phosphate [cytosol]

439. Deoxyuridine diffusion extracellular to periplasm
   Deoxyuridine [extracellular space] <=> Deoxyuridine [periplasm]

440. deoxyuridine transport in via proton symport, periplasmatic
   Deoxyuridine [periplasm] + H+ [periplasm] => Deoxyuridine [cytosol] + H+ [cytosol]

441. Dextrorphan O-Glucuronide diffusion extracellular to periplasm
   Dextrorphan O-Glucuronide [extracellular space] <=> Dextrorphan O-Glucuronide [periplasm]